One subsystem of 53345.74 (emmamglass/PATHGENN), a genome-scale metabolic model of Enterococcus durans: 14 reactions and 17 genes.
The model file names no subsystems; reactions are grouped by the subsystem or pathway that their identifiers have in BiGG, VMH, KEGG or MetaCyc, so a group may be only a fragment of its pathway.
Identifiers like efa:EF0114 are KEGG genes, often of other species, which seem to stand in for this genome's matching genes.

1. chitobiose N-acetylglucosaminohydrolase, EC 3.2.1.52
   Chitobiose + H2O <=> 2 N-Acetyl-beta-D-glucosamine  (cytosol)
   Genes: efa:EF0114 or aaxa:NCTC10138_00181 or rbar:AWN76_000305

2. Protein-N(pai)-phosphohistidine:sugar N(pai)-phosphotransferase, EC 2.7.1.69
   N-Acetyl-beta-D-glucosamine + Protein N-pros-phosphohistidine <=> N-Acetyl-D-glucosamine 6-phosphate + Protein histidine  (cytosol)
   Genes: edu:LIU_00080

3. N-Acetyl-D-glucosamine 6-phosphate 2-epimerase, EC 5.1.3.9
   N-Acetyl-D-glucosamine 6-phosphate <=> N-Acetylmannosamine 6-phosphate  (cytosol)
   Genes: cyt:cce_4750 or edu:LIU_04445 or edu:LIU_11635

4. N-Acetyl-D-glucosamine-6-phosphate amidohydrolase, EC 3.5.1.25
   H2O + N-Acetyl-D-glucosamine 6-phosphate <=> Acetate + D-Glucosamine phosphate  (cytosol)
   Genes: edu:LIU_06840

5. Phosphoglucosamine Mutase, EC 5.4.2.10
   D-Glucosamine phosphate <=> D-Glucosamine1-phosphate  (cytosol)
   Genes: edu:LIU_09490

6. Glucosamine-1-Phosphate N-Acetyltransferase, EC 2.3.1.157
   Acetyl-CoA + D-Glucosamine1-phosphate => CoA + H+ + N-Acetyl-D-glucosamine1-phosphate  (cytosol)
   Genes: edu:LIU_02150

7. Udp-N-Acetylglucosamine Diphosphorylase, EC 2.7.7.23
   N-Acetyl-D-glucosamine1-phosphate + UTP <=> PPi + UDP-N-acetylglucosamine  (cytosol)
   Genes: edu:LIU_02150

8. Phosphoenolpyruvate:Udp-N-Acetyl-D-Glucosamine 1-Carboxyvinyl-Transferase, EC 2.5.1.7
   UDP-N-acetylglucosamine + Phosphoenolpyruvate => UDP-N-acetylglucosamine enolpyruvate + Phosphate  (cytosol)
   Genes: edu:LIU_11035 or edu:LIU_11780

9. UDP-N-acetylmuramate:NADP+ oxidoreductase, EC 1.1.1.158, 1.3.1.98
   UDP-MurNAc + NADP <=> NADPH + H+ + UDP-N-acetylglucosamine enolpyruvate  (cytosol)
   Genes: edu:LIU_04835

10. UDP-N-acetylmuramate:NADP+ oxidoreductase, EC 1.1.1.158, 1.3.1.98
   UDP-MurNAc + NAD <=> NADH + H+ + UDP-N-acetylglucosamine enolpyruvate  (cytosol)
   Genes: edu:LIU_04835

11. UDP-N-acetyl-D-glucosamine 2-epimerase, EC 5.1.3.14
   UDP-N-acetylglucosamine <=> UDP-N-acetyl-D-mannosamine  (cytosol)
   Genes: edu:LIU_02695

12. D-Glucosamine-6-Phosphate Aminohydrolase (Ketol Isomerizing), EC 3.5.99.6
   H2O + D-Glucosamine phosphate <=> NH3 + 6-O-phosphonato-beta-D-fructofuranose  (cytosol)
   Genes: edu:LIU_12735

13. N-Acetylmuramate 6-Phosphate Hydro-Lyase (N-Acetyl-D-Glucosamine 6-Phosphate Forming), EC 4.2.1.126
   2-acetamido-3-O-[(1R)-1-carboxylatoethyl]-2-deoxy-6-O-phosphonato-beta-D-glucopyranose + H2O <=> D-Lactate + N-Acetyl-D-glucosamine 6-phosphate  (cytosol)
   Genes: edu:LIU_04710

14. Protein-N(pai)-phosphohistidine:sugar N(pai)-phosphotransferase, EC 2.7.1.69
   N-Acetylmuramate + Protein N-pros-phosphohistidine <=> 2-acetamido-3-O-[(1R)-1-carboxylatoethyl]-2-deoxy-6-O-phosphonato-beta-D-glucopyranose + Protein histidine  (cytosol)
   Genes: edu:LIU_04435

Subsystem: Amino sugar and nucleotide sugar metabolism